AGORA2 Bacteroides xylanisolvens XB1A: Ubiquinone and other terpenoid-quinone biosynthesis
Organism: Bacteroides xylanisolvens XB1A
13 reactions and 14 genes.

1. 3-demethylubiquinone-9 3-o-methyltransferase, EC 2.1.1.64
   S-Adenosyl-L-methionine + 2-Octaprenyl-3-methyl-5-hydroxy-6-methoxy-1,4-benzoquinone <-> S-Adenosyl-L-homocysteine + Ubiquinone-8  (cytosol)
   Genes: 657309.4.1147_11.peg or 657309.4.1147_11.peg

2. S-adenosylmethione:2-demthylmenaquinone methyltransferase (menaquinone 8)
   2-Demethylmenaquinone 8 + S-Adenosyl-L-methionine <-> S-Adenosyl-L-homocysteine + H+ + Menaquinone 8  (cytosol)
   Genes: 657309.4.2145.peg

3. 2-heptaprenyl-1,4-naphthoquinone methyltransferase (EC 2.1.1.163), EC 2.1.1.-
   S-Adenosyl-L-methionine + Demethylphylloquinone <-> S-Adenosyl-L-homocysteine + H+ + phylloquinone  (cytosol)
   Genes: 657309.4.peg.2145 or 657309.4.peg.2145 or 657309.4.peg.4072

4. isochorismate synthase, EC 5.4.99.6
   chorismate <-> Isochorismate  (cytosol)
   Genes: 657309.4.2965.peg

5. 2-succinyl-5-enolpyruvyl-6-hydroxy-3-cyclohexene-1-carboxylic-acid synthase, EC 2.2.1.9
   2-Oxoglutarate + H+ + Isochorismate -> 2-Succinyl-5-enolpyruvyl-6-hydroxy-3-cyclohexene-1-carboxylate + CO2  (cytosol)
   Genes: 657309.4.352.peg or 657309.4.2966.peg or 657309.4.3310.peg

6. 2-succinyl-6-hydroxy-2,4-cyclohexadiene-1-carboxylate synthase, EC 4.2.99.20
   2-Succinyl-5-enolpyruvyl-6-hydroxy-3-cyclohexene-1-carboxylate -> 2-Succinyl-6-hydroxy-2,4-cyclohexadiene-1-carboxylate + Pyruvate  (cytosol)
   Genes: 657309.4.2964.peg

7. O-succinylbenzoate-CoA synthase, EC 4.2.1.-
   2-Succinyl-6-hydroxy-2,4-cyclohexadiene-1-carboxylate -> H2O + o-Succinylbenzoate  (cytosol)
   Genes: 657309.4.2968.peg

8. o-succinylbenzoate-CoA ligase, EC 6.2.1.26
   ATP + CoA + o-Succinylbenzoate -> AMP + Diphosphate + O-Succinylbenzoyl-CoA  (cytosol)
   Genes: 657309.4.2969.peg

9. naphthoate synthase, EC 4.1.3.36
   O-Succinylbenzoyl-CoA -> CoA + 1,4-Dihydroxy-2-naphthoate  (cytosol)
   Genes: 657309.4.2967.peg

10. 1,4-dihydroxy-2-naphthoate octaprenyltransferase (EC 2.5.1.74)
   1,4-Dihydroxy-2-naphthoate + Phytyl diphosphate <-> CO2 + Demethylphylloquinone + H+ + Diphosphate  (cytosol)
   Genes: 657309.4.peg.126

11. 1,4-dihydroxy-2-naphthoate octaprenyltransferase
   1,4-Dihydroxy-2-naphthoate + all-trans-Octaprenyl diphosphate -> 2-Demethylmenaquinone 8 + CO2 + H+ + Diphosphate  (cytosol)
   Genes: 657309.4.126.peg

12. 1,4-dihydroxy-2-naphthoate octaprenyltransferase, EC 2.5.1.74
   1,4-Dihydroxy-2-naphthoate + H+ + all-trans-Octaprenyl diphosphate -> 2-Demethylmenaquinol 8 + CO2 + Diphosphate  (cytosol)
   Genes: 657309.4.peg.126

13. 2-octaprenyl-6-hydroxyphenol methylase, EC 2.1.1.222, 2.1.1.64
   2-Octaprenyl-6-hydroxyphenol + S-Adenosyl-L-methionine -> 2-Octaprenyl-6-methoxyphenol + S-Adenosyl-L-homocysteine + H+  (cytosol)
   Genes: 657309.4.1147_11.peg or 657309.4.1147_11.peg

Genes: 657309.4.2145.peg, 657309.4.peg.126, 657309.4.126.peg, 657309.4.1147_11.peg, 657309.4.2965.peg, 657309.4.2967.peg, 657309.4.peg.2145, 657309.4.peg.4072, 657309.4.352.peg, 657309.4.2966.peg, 657309.4.3310.peg, 657309.4.2964.peg, 657309.4.2969.peg, 657309.4.2968.peg